Organism: Yersinia frederiksenii
Category: Metabolite Pathway / Metabolic
Propagated by homology from SMP0653502

Summary:
The metabolism of 1-Acyl-sn-glycero-3-phosphoethanolamine compounds represents a tightly coordinated sequence of biosynthetic and degradative processes that connect lipid metabolism with central carbon pathways such as glycolysis. The pathway typically begins with the formation of glycerol 3-phosphate, generated through the NADPH-dependent reduction of dihydroxyacetone phosphate (DHAP) by glycerol-3-phosphate dehydrogenase, linking the lipid pathway to glycolytic intermediates. This glycerol 3-phosphate then serves as a foundational scaffold for phospholipid biosynthesis. In the first acylation step, glycerol-3-phosphate acyltransferase transfers an acyl group from a corresponding acyl-CoA (such as lauroyl-, myristoyl-, or palmitoyl-CoA) to the sn-1 position, producing a lysophosphatidic acid (LysoPA) species. A second acyl chain, typically unsaturated, is added at the sn-2 position by 1-acylglycerol-3-phosphate O-acyltransferase, forming a fully acylated phosphatidic acid (PA). This PA is then activated by CDP-diglyceride synthetase using cytidine triphosphate (CTP) to yield CDP-diacylglycerol (CDP-DG), a key intermediate in the biosynthesis of phospholipids. Through the action of phosphatidylserine synthase, L-serine is incorporated to form phosphatidylserine (PS), which is subsequently decarboxylated by phosphatidylserine decarboxylase to produce phosphatidylethanolamine (PE). This PE can then undergo N-acylation of its ethanolamine headgroup, catalyzed by phospholipase A1, which transfers an additional acyl group (often saturated) from an acyl-CoA to form 1-Acyl-sn-glycero-3-phosphoethanolamine (N-acyl-PE). At this point, the N-acyl-PE molecule may function as a membrane-associated signaling or structural lipid. However, it can also be routed back into central metabolism. Glycerophosphoryl diester phosphodiesterase hydrolyzes the compound to yield 1-acyl-sn-glycerol 3-phosphate, ethanolamine, and a proton. The liberated ethanolamine is further catabolized by ethanolamine ammonia-lyase, which converts it into acetaldehyde and ammonia. Acetaldehyde is then oxidized by acetaldehyde dehydrogenase in the presence of NAD⁺ and Coenzyme A to form acetyl-CoA, a core metabolic intermediate that feeds directly into the TCA cycle or glycolysis via the acetyl-CoA.

Pathway: 1-Acyl-sn-glycero-3-phosphoglycerol (N-C16:0) metabolism (SMP0699078)